A KEGG organism pathway
Organism: Phocaeicola dorei HS1_L_3_B_079 (Prokaryotes > Bacteria > Bacteroidota > Phocaeicola)
Genes are placed on KEGG's reference pathway by orthology. The organism may not use every step.

[Reaction sequence 1]
(1) D-Galacturonate <=> D-Tagaturonate (R01983, EC 5.3.1.12). Catalysed by glucuronate isomerase: GV66_16820.
(2) D-Tagaturonate => D-Altronate. D-Altronate + NAD+ <=> D-Tagaturonate + NADH + H+ (R02555, EC 1.1.1.58). Catalysed by tagaturonate reductase: GV66_16825.
(3) D-Altronate => 2-Dehydro-3-deoxy-D-gluconate. D-Altronate <=> 2-Dehydro-3-deoxy-D-gluconate + H2O (R01540, EC 4.2.1.7). Catalysed by altronate hydrolase: GV66_16710.
(4) 2-Dehydro-3-deoxy-D-gluconate <=> 2-Dehydro-3-deoxy-6-phospho-D-gluconate. ATP + 2-Dehydro-3-deoxy-D-gluconate <=> ADP + 2-Dehydro-3-deoxy-6-phospho-D-gluconate (R01541, EC 2.7.1.45). Catalysed by 2-dehydro-3-deoxygluconokinase: GV66_06895, GV66_14200, GV66_16720.
(5) 2-Dehydro-3-deoxy-6-phospho-D-gluconate <=> Pyruvate + D-Glyceraldehyde 3-phosphate. 2-Dehydro-3-deoxy-6-phospho-D-gluconate <=> D-Glyceraldehyde 3-phosphate + Pyruvate (R05605, EC 4.1.2.14). Catalysed by 2-dehydro-3-deoxyphosphogluconate aldolase / (4S)-4-hydroxy-2-oxoglutarate aldolase: GV66_16725.

[Further reactions]
  UDP-glucose <=> UDP-glucuronate. UDP-glucose + H2O + 2 NAD+ <=> UDP-glucuronate + 2 NADH + 2 H+ (R00286, EC 1.1.1.22). Catalysed by UDPglucose 6-dehydrogenase: GV66_17090.
  D-Xylulose <=> D-Xylulose 5-phosphate. ATP + D-Xylulose <=> ADP + D-Xylulose 5-phosphate (R01639, EC 2.7.1.17). Catalysed by xylulokinase: GV66_21055.
  Pectin => Pectate. Pectin + n H2O <=> n Methanol + Pectate (R02362, EC 3.1.1.11). Catalysed by pectinesterase: GV66_09205, GV66_09250, GV66_09310.
  D-Glucuronate <=> D-Fructuronate (R01482, EC 5.3.1.12). Catalysed by glucuronate isomerase: GV66_16820.
  D-Mannonate <=> 2-Dehydro-3-deoxy-D-gluconate. D-Mannonate <=> 2-Dehydro-3-deoxy-D-gluconate + H2O (R05606, EC 4.2.1.8). Catalysed by mannonate dehydratase: GV66_05245, GV66_16620.
  L-Xylulose <=> L-Xylulose 1-phosphate. ATP + L-Xylulose <=> ADP + L-Xylulose 1-phosphate (R01902, EC 2.7.1.5). Catalysed by rhamnulokinase: GV66_03150.
  L-Xylulose 1-phosphate <=> Glycerone phosphate + Glycolaldehyde (R01785, EC 4.1.2.19). Catalysed by rhamnulose-1-phosphate aldolase: GV66_03165.
  2-Dehydro-3-deoxy-D-xylonate <=> Pyruvate. 2-Dehydro-3-deoxy-D-xylonate <=> Pyruvate + Glycolaldehyde (R01782, EC 4.1.2.28). Catalysed by 2-dehydro-3-deoxy-D-pentonate aldolase: GV66_15245.
  D-Xylose <=> D-Xylulose (R01432, EC 5.3.1.5). Catalysed by xylose isomerase: GV66_21050.
  4-(4-Deoxy-alpha-D-gluc-4-enuronosyl)-D-galacturonate => 5-Dehydro-4-deoxy-D-glucuronate. 4-(4-Deoxy-alpha-D-gluc-4-enuronosyl)-D-galacturonate <=> 2 5-Dehydro-4-deoxy-D-glucuronate (R04382, EC 4.2.2.6). Catalysed by oligogalacturonide lyase: GV66_00970.
  5-Dehydro-4-deoxy-D-glucuronate <=> (4S)-4,6-Dihydroxy-2,5-dioxohexanoate (R04383, EC 5.3.1.17). Catalysed by 4-deoxy-L-threo-5-hexosulose-uronate ketol-isomerase: GV66_06170, GV66_09190.
  Digalacturonate => 4-Deoxy-L-threo-hex-4-enopyranuronate. Digalacturonate <=> 4-Deoxy-L-threo-hex-4-enopyranuronate + D-Galacturonate (R13198, EC 4.2.2.6). Catalysed by oligogalacturonide lyase: GV66_00970.
  4-Deoxy-L-threo-hex-4-enopyranuronate <=> 5-Dehydro-4-deoxy-D-glucuronate (R13196, EC 4.2.99.25). Catalysed by unsaturated pyranuronate lyase: GV66_09295.
  D-Ribulose 5-phosphate <=> D-Xylulose 5-phosphate (R01529, EC 5.1.3.1). Catalysed by ribulose-phosphate 3-epimerase: GV66_00235.
  D-Ribitol 5-phosphate <=> D-Ribulose 5-phosphate. D-Ribitol 5-phosphate + NADP+ <=> D-Ribulose 5-phosphate + NADPH + H+ (R01525, EC 1.1.1.405). Catalysed by ribitol-5-phosphate 2-dehydrogenase (NADP+) / D-ribitol-5-phosphate cytidylyltransferase: GV66_07440.
  D-Arabinose <=> D-Ribulose (R01577, EC 5.3.1.3). Catalysed by L-fucose/D-arabinose isomerase: fucI (GV66_04575).
  L-Arabinose <=> L-Ribulose (R01761, EC 5.3.1.4). Catalysed by L-arabinose isomerase: GV66_12080.
  L-Ribulose 5-phosphate <=> D-Xylulose 5-phosphate (R05850, EC 5.1.3.4). Catalysed by L-ribulose-5-phosphate 4-epimerase: araD (GV66_12085).
  D-Ribitol 5-phosphate <=> CDP-ribitol. CTP + D-Ribitol 5-phosphate <=> Diphosphate + CDP-ribitol (R02921, EC 2.7.7.40). Catalysed by ribitol-5-phosphate 2-dehydrogenase (NADP+) / D-ribitol-5-phosphate cytidylyltransferase: GV66_07440.

This pathway is Pentose and glucuronate interconversions - Phocaeicola dorei HS1_L_3_B_079.
KEGG pathway bdh00040
Class: Metabolism > Carbohydrate metabolism

[Modules complete in this genome]
  Galacturonate degradation, bacteria, galacturonate => pyruvate + glyceraldehyde-3P (M00631)
